Pathway: Metabolic pathways - Devosia salina (part 1 of 8)
KEGG pathway dsal01100
Organism: Devosia salina (Prokaryotes > Bacteria > Alphaproteobacteria > Devosia)
Genes are placed on KEGG's reference pathway by orthology. The organism may not use every step.
Class: Pathway map

## Fatty acid biosynthesis, elongation (module M00083, complete in this genome)
1. Acetyl-[acyl-carrier protein] + Malonyl-[acyl-carrier protein] <=> Acetoacetyl-[acp]. Acetyl-[acyl-carrier protein] + Malonyl-[acyl-carrier protein] <=> Acetoacetyl-[acp] + CO2 + Acyl-carrier protein (R04355, EC 2.3.1.179, 2.3.1.41). Catalysed by 3-oxoacyl-[acyl-carrier-protein] synthase I: fabB (K1X15_21115); 3-oxoacyl-[acyl-carrier-protein] synthase II: fabF (K1X15_05865).
2. Acetoacetyl-[acp] <=> (3R)-3-Hydroxybutanoyl-[acyl-carrier protein]. (3R)-3-Hydroxybutanoyl-[acyl-carrier protein] + NADP+ <=> Acetoacetyl-[acp] + NADPH + H+ (R04533, EC 1.1.1.100). Catalysed by 3-oxoacyl-[acyl-carrier protein] reductase: K1X15_04440, fabG (K1X15_05855).
3. (3R)-3-Hydroxybutanoyl-[acyl-carrier protein] <=> But-2-enoyl-[acyl-carrier protein]. (3R)-3-Hydroxybutanoyl-[acyl-carrier protein] <=> But-2-enoyl-[acyl-carrier protein] + H2O (R04428, EC 4.2.1.59). Catalysed by 3-hydroxyacyl-[acyl-carrier protein] dehydratase / trans-2-decenoyl-[acyl-carrier protein] isomerase: fabA (K1X15_21110); 3-hydroxyacyl-[acyl-carrier-protein] dehydratase: fabZ (K1X15_08095).
4. But-2-enoyl-[acyl-carrier protein] <=> Butyryl-[acp]. Butyryl-[acp] + NAD+ <=> But-2-enoyl-[acyl-carrier protein] + NADH + H+ (R04429, EC 1.3.1.9). Catalysed by enoyl-[acyl-carrier protein] reductase / trans-2-enoyl-CoA reductase (NAD+): K1X15_15235.
5. Butyryl-[acp] + Malonyl-[acyl-carrier protein] <=> 3-Oxohexanoyl-[acp]. Butyryl-[acp] + Malonyl-[acyl-carrier protein] <=> 3-Oxohexanoyl-[acp] + CO2 + Acyl-carrier protein (R04952, EC 2.3.1.179, 2.3.1.41). Catalysed by 3-oxoacyl-[acyl-carrier-protein] synthase I: fabB; 3-oxoacyl-[acyl-carrier-protein] synthase II: fabF.
6. 3-Oxohexanoyl-[acp] <=> (3R)-3-Hydroxyhexanoyl-[acyl-carrier protein]. (3R)-3-Hydroxyhexanoyl-[acyl-carrier protein] + NADP+ <=> 3-Oxohexanoyl-[acp] + NADPH + H+ (R04953, EC 1.1.1.100). Catalysed by 3-oxoacyl-[acyl-carrier protein] reductase: K1X15_04440, fabG.
7. (3R)-3-Hydroxyhexanoyl-[acyl-carrier protein] <=> trans-Hex-2-enoyl-[acp]. (3R)-3-Hydroxyhexanoyl-[acyl-carrier protein] <=> trans-Hex-2-enoyl-[acp] + H2O (R04954, EC 4.2.1.59). Catalysed by 3-hydroxyacyl-[acyl-carrier protein] dehydratase / trans-2-decenoyl-[acyl-carrier protein] isomerase: fabA; 3-hydroxyacyl-[acyl-carrier-protein] dehydratase: fabZ.
8. trans-Hex-2-enoyl-[acp] <=> Hexanoyl-[acp]. Hexanoyl-[acp] + NAD+ <=> trans-Hex-2-enoyl-[acp] + NADH + H+ (R04955, EC 1.3.1.9). Catalysed by enoyl-[acyl-carrier protein] reductase / trans-2-enoyl-CoA reductase (NAD+): K1X15_15235.
9. Hexanoyl-[acp] + Malonyl-[acyl-carrier protein] <=> 3-Oxooctanoyl-[acp]. Hexanoyl-[acp] + Malonyl-[acyl-carrier protein] <=> 3-Oxooctanoyl-[acp] + CO2 + Acyl-carrier protein (R04957, EC 2.3.1.179, 2.3.1.41). Catalysed by 3-oxoacyl-[acyl-carrier-protein] synthase I: fabB; 3-oxoacyl-[acyl-carrier-protein] synthase II: fabF.
10. 3-Oxooctanoyl-[acp] <=> (3R)-3-Hydroxyoctanoyl-[acyl-carrier protein]. (3R)-3-Hydroxyoctanoyl-[acyl-carrier protein] + NADP+ <=> 3-Oxooctanoyl-[acp] + NADPH + H+ (R04536, EC 1.1.1.100). Catalysed by 3-oxoacyl-[acyl-carrier protein] reductase: K1X15_04440, fabG.
11. (3R)-3-Hydroxyoctanoyl-[acyl-carrier protein] <=> trans-Oct-2-enoyl-[acp]. (3R)-3-Hydroxyoctanoyl-[acyl-carrier protein] <=> trans-Oct-2-enoyl-[acp] + H2O (R04537, EC 4.2.1.59). Catalysed by 3-hydroxyacyl-[acyl-carrier protein] dehydratase / trans-2-decenoyl-[acyl-carrier protein] isomerase: fabA; 3-hydroxyacyl-[acyl-carrier-protein] dehydratase: fabZ.
12. trans-Oct-2-enoyl-[acp] <=> Octanoyl-[acp]. Octanoyl-[acp] + NAD+ <=> trans-Oct-2-enoyl-[acp] + NADH + H+ (R04958, EC 1.3.1.9). Catalysed by enoyl-[acyl-carrier protein] reductase / trans-2-enoyl-CoA reductase (NAD+): K1X15_15235.
13. Octanoyl-[acp] + Malonyl-[acyl-carrier protein] <=> 3-Oxodecanoyl-[acp]. Octanoyl-[acp] + Malonyl-[acyl-carrier protein] <=> 3-Oxodecanoyl-[acp] + CO2 + Acyl-carrier protein (R04960, EC 2.3.1.179, 2.3.1.41). Catalysed by 3-oxoacyl-[acyl-carrier-protein] synthase I: fabB; 3-oxoacyl-[acyl-carrier-protein] synthase II: fabF.
14. 3-Oxodecanoyl-[acp] <=> (3R)-3-Hydroxydecanoyl-[acyl-carrier protein]. (3R)-3-Hydroxydecanoyl-[acyl-carrier protein] + NADP+ <=> 3-Oxodecanoyl-[acp] + NADPH (R04534, EC 1.1.1.100). Catalysed by 3-oxoacyl-[acyl-carrier protein] reductase: K1X15_04440, fabG.
15. (3R)-3-Hydroxydecanoyl-[acyl-carrier protein] <=> trans-Dec-2-enoyl-[acp]. (3R)-3-Hydroxydecanoyl-[acyl-carrier protein] <=> trans-Dec-2-enoyl-[acp] + H2O (R04535, EC 4.2.1.59). Catalysed by 3-hydroxyacyl-[acyl-carrier protein] dehydratase / trans-2-decenoyl-[acyl-carrier protein] isomerase: fabA; 3-hydroxyacyl-[acyl-carrier-protein] dehydratase: fabZ.
16. trans-Dec-2-enoyl-[acp] <=> Decanoyl-[acp]. Decanoyl-[acp] + NAD+ <=> trans-Dec-2-enoyl-[acp] + NADH + H+ (R04961, EC 1.3.1.9). Catalysed by enoyl-[acyl-carrier protein] reductase / trans-2-enoyl-CoA reductase (NAD+): K1X15_15235.
17. Decanoyl-[acp] + Malonyl-[acyl-carrier protein] <=> 3-Oxododecanoyl-[acp]. Decanoyl-[acp] + Malonyl-[acyl-carrier protein] <=> 3-Oxododecanoyl-[acp] + CO2 + Acyl-carrier protein (R04963, EC 2.3.1.179, 2.3.1.41). Catalysed by 3-oxoacyl-[acyl-carrier-protein] synthase I: fabB; 3-oxoacyl-[acyl-carrier-protein] synthase II: fabF.
18. 3-Oxododecanoyl-[acp] <=> (3R)-3-Hydroxydodecanoyl-[acyl-carrier protein]. (3R)-3-Hydroxydodecanoyl-[acyl-carrier protein] + NADP+ <=> 3-Oxododecanoyl-[acp] + NADPH + H+ (R04964, EC 1.1.1.100). Catalysed by 3-oxoacyl-[acyl-carrier protein] reductase: K1X15_04440, fabG.
19. (3R)-3-Hydroxydodecanoyl-[acyl-carrier protein] <=> trans-Dodec-2-enoyl-[acp]. (3R)-3-Hydroxydodecanoyl-[acyl-carrier protein] <=> trans-Dodec-2-enoyl-[acp] + H2O (R04965, EC 4.2.1.59). Catalysed by 3-hydroxyacyl-[acyl-carrier protein] dehydratase / trans-2-decenoyl-[acyl-carrier protein] isomerase: fabA; 3-hydroxyacyl-[acyl-carrier-protein] dehydratase: fabZ.
20. trans-Dodec-2-enoyl-[acp] <=> Dodecanoyl-[acyl-carrier protein]. Dodecanoyl-[acyl-carrier protein] + NAD+ <=> trans-Dodec-2-enoyl-[acp] + NADH + H+ (R04724, EC 1.3.1.9). Catalysed by enoyl-[acyl-carrier protein] reductase / trans-2-enoyl-CoA reductase (NAD+): K1X15_15235.
21. Dodecanoyl-[acyl-carrier protein] + Malonyl-[acyl-carrier protein] <=> 3-Oxotetradecanoyl-[acp]. Dodecanoyl-[acyl-carrier protein] + Malonyl-[acyl-carrier protein] <=> 3-Oxotetradecanoyl-[acp] + CO2 + Acyl-carrier protein (R04726, EC 2.3.1.179, 2.3.1.41). Catalysed by 3-oxoacyl-[acyl-carrier-protein] synthase I: fabB; 3-oxoacyl-[acyl-carrier-protein] synthase II: fabF.
22. 3-Oxotetradecanoyl-[acp] <=> (3R)-3-Hydroxytetradecanoyl-[acyl-carrier protein]. (3R)-3-Hydroxytetradecanoyl-[acyl-carrier protein] + NADP+ <=> 3-Oxotetradecanoyl-[acp] + NADPH + H+ (R04566, EC 1.1.1.100). Catalysed by 3-oxoacyl-[acyl-carrier protein] reductase: K1X15_04440, fabG.
23. (3R)-3-Hydroxytetradecanoyl-[acyl-carrier protein] <=> trans-Tetradec-2-enoyl-[acp]. (3R)-3-Hydroxytetradecanoyl-[acyl-carrier protein] <=> trans-Tetradec-2-enoyl-[acp] + H2O (R04568, EC 4.2.1.59). Catalysed by 3-hydroxyacyl-[acyl-carrier protein] dehydratase / trans-2-decenoyl-[acyl-carrier protein] isomerase: fabA; 3-hydroxyacyl-[acyl-carrier-protein] dehydratase: fabZ.
24. trans-Tetradec-2-enoyl-[acp] <=> Tetradecanoyl-[acp]. Tetradecanoyl-[acp] + NAD+ <=> trans-Tetradec-2-enoyl-[acp] + NADH + H+ (R04966, EC 1.3.1.9). Catalysed by enoyl-[acyl-carrier protein] reductase / trans-2-enoyl-CoA reductase (NAD+): K1X15_15235.
25. Tetradecanoyl-[acp] + Malonyl-[acyl-carrier protein] <=> 3-Oxohexadecanoyl-[acp]. Tetradecanoyl-[acp] + Malonyl-[acyl-carrier protein] <=> 3-Oxohexadecanoyl-[acp] + CO2 + Acyl-carrier protein (R04968, EC 2.3.1.179, 2.3.1.41). Catalysed by 3-oxoacyl-[acyl-carrier-protein] synthase I: fabB; 3-oxoacyl-[acyl-carrier-protein] synthase II: fabF.
26. 3-Oxohexadecanoyl-[acp] <=> (3R)-3-Hydroxypalmitoyl-[acyl-carrier protein]. (3R)-3-Hydroxypalmitoyl-[acyl-carrier protein] + NADP+ <=> 3-Oxohexadecanoyl-[acp] + NADPH + H+ (R04543, EC 1.1.1.100). Catalysed by 3-oxoacyl-[acyl-carrier protein] reductase: K1X15_04440, fabG.
27. (3R)-3-Hydroxypalmitoyl-[acyl-carrier protein] <=> trans-Hexadec-2-enoyl-[acp]. (3R)-3-Hydroxypalmitoyl-[acyl-carrier protein] <=> trans-Hexadec-2-enoyl-[acp] + H2O (R04544, EC 4.2.1.59). Catalysed by 3-hydroxyacyl-[acyl-carrier protein] dehydratase / trans-2-decenoyl-[acyl-carrier protein] isomerase: fabA; 3-hydroxyacyl-[acyl-carrier-protein] dehydratase: fabZ.
28. trans-Hexadec-2-enoyl-[acp] <=> Hexadecanoyl-[acp]. Hexadecanoyl-[acp] + NAD+ <=> trans-Hexadec-2-enoyl-[acp] + NADH + H+ (R04969, EC 1.3.1.9). Catalysed by enoyl-[acyl-carrier protein] reductase / trans-2-enoyl-CoA reductase (NAD+): K1X15_15235.

## Tetrahydrofolate biosynthesis, GTP => THF (module M00126, complete in this genome)
1. GTP <=> Formamidopyrimidine nucleoside triphosphate. GTP + H2O <=> Formamidopyrimidine nucleoside triphosphate (R00428, EC 3.5.4.16). Catalysed by GTP cyclohydrolase IA: folE (K1X15_10575).
2. Formamidopyrimidine nucleoside triphosphate <=> 2,5-Diaminopyrimidine nucleoside triphosphate. Formamidopyrimidine nucleoside triphosphate + H2O <=> 2,5-Diaminopyrimidine nucleoside triphosphate + Formate (R05046, EC 3.5.4.16). Catalysed by GTP cyclohydrolase IA: folE.
3. 2,5-Diaminopyrimidine nucleoside triphosphate <=> 2,5-Diamino-6-(5'-triphosphoryl-3',4'-trihydroxy-2'-oxopentyl)-amino-4-oxopyrimidine (R05048, EC 3.5.4.16). Catalysed by GTP cyclohydrolase IA: folE.
4. 2,5-Diamino-6-(5'-triphosphoryl-3',4'-trihydroxy-2'-oxopentyl)-amino-4-oxopyrimidine <=> 7,8-Dihydroneopterin 3'-triphosphate. 7,8-Dihydroneopterin 3'-triphosphate + H2O <=> 2,5-Diamino-6-(5'-triphosphoryl-3',4'-trihydroxy-2'-oxopentyl)-amino-4-oxopyrimidine (R04639, EC 3.5.4.16). Catalysed by GTP cyclohydrolase IA: folE.
5. 7,8-Dihydroneopterin 3'-triphosphate <=> Dihydroneopterin phosphate. Reaction R04638. No gene is listed for this step.
6. Dihydroneopterin phosphate <=> 7,8-Dihydroneopterin. Reaction R04621. No gene is listed for this step.
* Alternative to steps 5-6: 7,8-Dihydroneopterin 3'-triphosphate <=> 7,8-Dihydroneopterin. 7,8-Dihydroneopterin 3'-triphosphate + 3 H2O <=> 7,8-Dihydroneopterin + 3 Orthophosphate (R04620, EC 3.1.3.1). Catalysed by alkaline phosphatase D: K1X15_20965.
7. 7,8-Dihydroneopterin <=> 6-(Hydroxymethyl)-7,8-dihydropterin. 7,8-Dihydroneopterin <=> Glycolaldehyde + 6-(Hydroxymethyl)-7,8-dihydropterin (R03504, EC 4.1.2.25). Catalysed by 7,8-dihydroneopterin aldolase/epimerase/oxygenase: folB (K1X15_09390).
8. 6-(Hydroxymethyl)-7,8-dihydropterin <=> 6-Hydroxymethyl-7,8-dihydropterin diphosphate. ATP + 6-(Hydroxymethyl)-7,8-dihydropterin <=> AMP + 6-Hydroxymethyl-7,8-dihydropterin diphosphate (R03503, EC 2.7.6.3). Catalysed by 2-amino-4-hydroxy-6-hydroxymethyldihydropteridine diphosphokinase: folK (K1X15_09395).
9. From the product of step 7: 6-(Hydroxymethyl)-7,8-dihydropterin <=> Dihydropteroate. 6-(Hydroxymethyl)-7,8-dihydropterin + 4-Aminobenzoate <=> Dihydropteroate + H2O (R03066, EC 2.5.1.15). Catalysed by dihydropteroate synthase: folP (K1X15_09385).
10. From the product of step 8: 6-Hydroxymethyl-7,8-dihydropterin diphosphate <=> Dihydropteroate. 6-Hydroxymethyl-7,8-dihydropterin diphosphate + 4-Aminobenzoate <=> Diphosphate + Dihydropteroate (R03067, EC 2.5.1.15). Catalysed by dihydropteroate synthase: folP.
11. Dihydropteroate <=> Dihydrofolate. ATP + Dihydropteroate + L-Glutamate <=> ADP + Orthophosphate + Dihydrofolate (R02237, EC 6.3.2.12, 6.3.2.17). Catalysed by dihydrofolate synthase / folylpolyglutamate synthase: K1X15_20715.
12. Dihydrofolate <=> Tetrahydrofolate. Tetrahydrofolate + NAD+ <=> Dihydrofolate + NADH + H+ (R00936, EC 1.5.1.3). Catalysed by dihydrofolate reductase: K1X15_12030. Alternatively: Tetrahydrofolate + NADP+ <=> Dihydrofolate + NADPH + H+ (R00939, EC 1.5.1.3). Catalysed by dihydrofolate reductase: K1X15_12030.

## Pentose phosphate pathway (Pentose phosphate cycle) (module M00004, complete in this genome)
1. beta-D-Glucose 6-phosphate <=> D-Glucono-1,5-lactone 6-phosphate. beta-D-Glucose 6-phosphate + NADP+ <=> D-Glucono-1,5-lactone 6-phosphate + NADPH + H+ (R02736, EC 1.1.1.363, 1.1.1.49). Catalysed by glucose-6-phosphate 1-dehydrogenase: zwf (K1X15_02815). Alternatively: beta-D-Glucose 6-phosphate + NAD+ <=> D-Glucono-1,5-lactone 6-phosphate + NADH + H+ (R10907, EC 1.1.1.363). Catalysed by glucose-6-phosphate 1-dehydrogenase: zwf.
2. D-Glucono-1,5-lactone 6-phosphate <=> 6-Phospho-D-gluconate. D-Glucono-1,5-lactone 6-phosphate + H2O <=> 6-Phospho-D-gluconate (R02035, EC 3.1.1.31). Catalysed by 6-phosphogluconolactonase: pgl (K1X15_02820).
3. 6-Phospho-D-gluconate <=> D-Ribulose 5-phosphate. 6-Phospho-D-gluconate + NADP+ <=> D-Ribulose 5-phosphate + CO2 + NADPH + H+ (R01528, EC 1.1.1.44). Catalysed by 6-phosphogluconate dehydrogenase: gndA (K1X15_10685). Alternatively: 6-Phospho-D-gluconate + NAD+ <=> D-Ribulose 5-phosphate + CO2 + NADH + H+ (R10221, EC 1.1.1.343). Catalysed by 6-phosphogluconate dehydrogenase: gndA.
4. D-Ribulose 5-phosphate <=> D-Xylulose 5-phosphate (R01529, EC 5.1.3.1). Catalysed by ribulose-phosphate 3-epimerase: rpe (K1X15_11165).
5. From the product of step 3: D-Ribulose 5-phosphate <=> D-Ribose 5-phosphate. D-Ribose 5-phosphate <=> D-Ribulose 5-phosphate (R01056, EC 5.3.1.6). Catalysed by ribose 5-phosphate isomerase A: rpiA (K1X15_05340).
6. D-Ribose 5-phosphate + D-Xylulose 5-phosphate <=> Sedoheptulose 7-phosphate + D-Glyceraldehyde 3-phosphate. Sedoheptulose 7-phosphate + D-Glyceraldehyde 3-phosphate <=> D-Ribose 5-phosphate + D-Xylulose 5-phosphate (R01641, EC 2.2.1.1). Catalysed by transketolase: tkt (K1X15_16115).
7. Sedoheptulose 7-phosphate + D-Glyceraldehyde 3-phosphate <=> D-Erythrose 4-phosphate + D-Fructose 6-phosphate (R08575, EC 2.2.1.2). Catalysed by transaldolase: fsa (K1X15_02500).
8. D-Erythrose 4-phosphate + D-Xylulose 5-phosphate <=> D-Fructose 6-phosphate + D-Glyceraldehyde 3-phosphate. D-Fructose 6-phosphate + D-Glyceraldehyde 3-phosphate <=> D-Erythrose 4-phosphate + D-Xylulose 5-phosphate (R01067, EC 2.2.1.1). Catalysed by transketolase: tkt.
9. D-Fructose 6-phosphate <=> alpha-D-Glucose 6-phosphate. alpha-D-Glucose 6-phosphate <=> D-Fructose 6-phosphate (R13199, EC 5.3.1.9). Catalysed by glucose-6-phosphate isomerase: pgi (K1X15_09155).
10. alpha-D-Glucose 6-phosphate <=> beta-D-Glucose 6-phosphate (R02739, EC 5.3.1.9). Catalysed by glucose-6-phosphate isomerase: pgi.

## Citrate cycle (TCA cycle, Krebs cycle) (module M00009, complete in this genome)
1. Acetyl-CoA + Oxaloacetate <=> Citrate. Citrate + CoA <=> Acetyl-CoA + H2O + Oxaloacetate (R00351, EC 2.3.3.1). Catalysed by citrate synthase: K1X15_02830, K1X15_02835, gltA (K1X15_08110).
2. Citrate <=> Isocitrate. Citrate <=> cis-Aconitate + H2O (R01325, EC 4.2.1.3). Catalysed by aconitate hydratase: acnA (K1X15_19880). Then: Isocitrate <=> cis-Aconitate + H2O (R01900, EC 4.2.1.3). Catalysed by aconitate hydratase: acnA. Alternatively: Citrate <=> Isocitrate (R01324, EC 4.2.1.3). Catalysed by aconitate hydratase: acnA.
3. Isocitrate <=> 2-Oxoglutarate. Isocitrate + NADP+ <=> Oxalosuccinate + NADPH + H+ (R01899, EC 1.1.1.42). Catalysed by isocitrate dehydrogenase: K1X15_11350. Then: Oxalosuccinate <=> 2-Oxoglutarate + CO2 (R00268, EC 1.1.1.42). Catalysed by isocitrate dehydrogenase: K1X15_11350. Alternatively: Isocitrate + NADP+ <=> 2-Oxoglutarate + CO2 + NADPH + H+ (R00267, EC 1.1.1.42). Catalysed by isocitrate dehydrogenase: K1X15_11350.
4. 2-Oxoglutarate + Enzyme N6-(lipoyl)lysine => [Dihydrolipoyllysine-residue succinyltransferase] S-succinyldihydrolipoyllysine. 2-Oxoglutarate + Thiamin diphosphate <=> 3-Carboxy-1-hydroxypropyl-ThPP + CO2 (R00621, EC 1.2.4.2). Catalysed by 2-oxoglutarate dehydrogenase E1 component: K1X15_15110. Then: 3-Carboxy-1-hydroxypropyl-ThPP + Enzyme N6-(lipoyl)lysine <=> [Dihydrolipoyllysine-residue succinyltransferase] S-succinyldihydrolipoyllysine + Thiamin diphosphate (R03316, EC 1.2.4.2). Catalysed by 2-oxoglutarate dehydrogenase E1 component: K1X15_15110. Alternatively: 2-Oxoglutarate + Enzyme N6-(lipoyl)lysine <=> [Dihydrolipoyllysine-residue succinyltransferase] S-succinyldihydrolipoyllysine + CO2 (R01700, EC 1.2.4.2). Catalysed by 2-oxoglutarate dehydrogenase E1 component: K1X15_15110.
5. [Dihydrolipoyllysine-residue succinyltransferase] S-succinyldihydrolipoyllysine => Succinyl-CoA + Enzyme N6-(dihydrolipoyl)lysine. Succinyl-CoA + Enzyme N6-(dihydrolipoyl)lysine <=> CoA + [Dihydrolipoyllysine-residue succinyltransferase] S-succinyldihydrolipoyllysine (R02570, EC 2.3.1.61). Catalysed by 2-oxoglutarate dehydrogenase E2 component (dihydrolipoamide succinyltransferase): odhB (K1X15_15105).
6. Enzyme N6-(dihydrolipoyl)lysine <=> Enzyme N6-(lipoyl)lysine. Enzyme N6-(dihydrolipoyl)lysine + NAD+ <=> Enzyme N6-(lipoyl)lysine + NADH + H+ (R07618, EC 1.8.1.4). Catalysed by dihydrolipoyl dehydrogenase: lpdA (K1X15_08395), lpdA (K1X15_15085).
7. Succinyl-CoA <=> Succinate. ATP + Succinate + CoA <=> ADP + Orthophosphate + Succinyl-CoA (R00405, EC 6.2.1.5). Catalysed by succinyl-CoA synthetase alpha subunit: sucD (K1X15_15115); succinyl-CoA synthetase beta subunit: sucC (K1X15_15125).
8. Succinate <=> Fumarate. Quinone + Succinate <=> Hydroquinone + Fumarate (R02164, EC 1.3.5.1). Catalysed by succinate dehydrogenase flavoprotein subunit: sdhA (K1X15_19415); succinate dehydrogenase iron-sulfur subunit: K1X15_19400; succinate dehydrogenase cytochrome b subunit: sdhC (K1X15_19425); succinate dehydrogenase membrane anchor subunit: sdhD (K1X15_19420).
9. Fumarate <=> (S)-Malate. (S)-Malate <=> Fumarate + H2O (R01082, EC 4.2.1.2). Catalysed by fumarate hydratase, class II: fumC (K1X15_18070).
10. (S)-Malate <=> Oxaloacetate. (S)-Malate + NAD+ <=> Oxaloacetate + NADH + H+ (R00342, EC 1.1.1.37). Catalysed by malate dehydrogenase: mdh (K1X15_15130).

## Valine/isoleucine biosynthesis, pyruvate => valine / 2-oxobutanoate => isoleucine (module M00019, complete in this genome)
1. Pyruvate <=> (S)-2-Acetolactate. (S)-2-Acetolactate + CO2 <=> 2 Pyruvate (R00226, EC 2.2.1.6). Catalysed by acetolactate synthase I/II/III large subunit: K1X15_11975, K1X15_12635; acetolactate synthase I/III small subunit: ilvN (K1X15_11970).
2. (S)-2-Acetolactate <=> 3-Hydroxy-3-methyl-2-oxobutanoic acid (R05071, EC 1.1.1.86). Catalysed by ketol-acid reductoisomerase: ilvC (K1X15_11900).
3. 3-Hydroxy-3-methyl-2-oxobutanoic acid => (R)-2,3-Dihydroxy-3-methylbutanoate. (R)-2,3-Dihydroxy-3-methylbutanoate + NADP+ <=> 3-Hydroxy-3-methyl-2-oxobutanoic acid + NADPH + H+ (R04440, EC 1.1.1.86). Catalysed by ketol-acid reductoisomerase: ilvC.
* Alternative to steps 2-3: (S)-2-Acetolactate => (R)-2,3-Dihydroxy-3-methylbutanoate. (R)-2,3-Dihydroxy-3-methylbutanoate + NADP+ <=> (S)-2-Acetolactate + NADPH + H+ (R04439, EC 1.1.1.86). Catalysed by ketol-acid reductoisomerase: ilvC.
4. (R)-2,3-Dihydroxy-3-methylbutanoate <=> 3-Methyl-2-oxobutanoic acid. (R)-2,3-Dihydroxy-3-methylbutanoate <=> 3-Methyl-2-oxobutanoic acid + H2O (R04441, EC 4.2.1.9). Catalysed by dihydroxy-acid dehydratase: ilvD (K1X15_17665).
5. 3-Methyl-2-oxobutanoic acid <=> L-Valine. L-Valine + 2-Oxoglutarate <=> 3-Methyl-2-oxobutanoic acid + L-Glutamate (R01214, EC 2.6.1.42). Catalysed by branched-chain amino acid aminotransferase: K1X15_14310.
6. New starting compound: 2-Oxobutanoate <=> (S)-2-Aceto-2-hydroxybutanoate. Pyruvate + 2-Oxobutanoate <=> (S)-2-Aceto-2-hydroxybutanoate + CO2 (R08648, EC 2.2.1.6). Catalysed by acetolactate synthase I/II/III large subunit: K1X15_11975, K1X15_12635; acetolactate synthase I/III small subunit: ilvN.
7. (S)-2-Aceto-2-hydroxybutanoate <=> (R)-3-Hydroxy-3-methyl-2-oxopentanoate (R05069, EC 1.1.1.86). Catalysed by ketol-acid reductoisomerase: ilvC.
8. (R)-3-Hydroxy-3-methyl-2-oxopentanoate => (R)-2,3-Dihydroxy-3-methylpentanoate. (R)-2,3-Dihydroxy-3-methylpentanoate + NADP+ <=> (R)-3-Hydroxy-3-methyl-2-oxopentanoate + NADPH + H+ (R05068, EC 1.1.1.86). Catalysed by ketol-acid reductoisomerase: ilvC.
9. (R)-2,3-Dihydroxy-3-methylpentanoate <=> (S)-3-Methyl-2-oxopentanoic acid. (R)-2,3-Dihydroxy-3-methylpentanoate <=> (S)-3-Methyl-2-oxopentanoic acid + H2O (R05070, EC 4.2.1.9). Catalysed by dihydroxy-acid dehydratase: ilvD.
10. (S)-3-Methyl-2-oxopentanoic acid <=> L-Isoleucine. L-Isoleucine + 2-Oxoglutarate <=> (S)-3-Methyl-2-oxopentanoic acid + L-Glutamate (R02199, EC 2.6.1.42). Catalysed by branched-chain amino acid aminotransferase: K1X15_14310.

## De novo purine biosynthesis, PRPP + glutamine => IMP (module M00048, complete in this genome)
1. 5-Phospho-alpha-D-ribose 1-diphosphate + L-Glutamine <=> 5-Phosphoribosylamine. 5-Phosphoribosylamine + Diphosphate + L-Glutamate <=> L-Glutamine + 5-Phospho-alpha-D-ribose 1-diphosphate + H2O (R01072, EC 2.4.2.14). Catalysed by amidophosphoribosyltransferase: purF (K1X15_05805).
2. 5-Phosphoribosylamine <=> 5'-Phosphoribosylglycinamide. ATP + 5-Phosphoribosylamine + Glycine <=> ADP + Orthophosphate + 5'-Phosphoribosylglycinamide (R04144, EC 6.3.4.13). Catalysed by phosphoribosylamine---glycine ligase: purD (K1X15_02880).
3. 5'-Phosphoribosylglycinamide <=> 5'-Phosphoribosyl-N-formylglycinamide. 10-Formyltetrahydrofolate + 5'-Phosphoribosylglycinamide <=> Tetrahydrofolate + 5'-Phosphoribosyl-N-formylglycinamide (R04325, EC 2.1.2.2). Catalysed by phosphoribosylglycinamide formyltransferase 1: purN (K1X15_08490).
4. 5'-Phosphoribosyl-N-formylglycinamide <=> 2-(Formamido)-N1-(5'-phosphoribosyl)acetamidine. ATP + 5'-Phosphoribosyl-N-formylglycinamide + L-Glutamine + H2O <=> ADP + Orthophosphate + 2-(Formamido)-N1-(5'-phosphoribosyl)acetamidine + L-Glutamate (R04463, EC 6.3.5.3). Catalysed by phosphoribosylformylglycinamidine synthase subunit PurS: purS (K1X15_11205); phosphoribosylformylglycinamidine synthase subunit PurQ / glutaminase: purQ (K1X15_11220); phosphoribosylformylglycinamidine synthase subunit PurL: purL (K1X15_11225).
5. 2-(Formamido)-N1-(5'-phosphoribosyl)acetamidine <=> Aminoimidazole ribotide. ATP + 2-(Formamido)-N1-(5'-phosphoribosyl)acetamidine <=> ADP + Orthophosphate + Aminoimidazole ribotide (R04208, EC 6.3.3.1). Catalysed by phosphoribosylformylglycinamidine cyclo-ligase: purM (K1X15_08485).
6. Aminoimidazole ribotide <=> 5-Carboxyamino-1-(5-phospho-D-ribosyl)imidazole. ATP + Aminoimidazole ribotide + HCO3- <=> ADP + Orthophosphate + 5-Carboxyamino-1-(5-phospho-D-ribosyl)imidazole (R07404, EC 6.3.4.18). Catalysed by 5-(carboxyamino)imidazole ribonucleotide synthase: K1X15_16755.
7. 5-Carboxyamino-1-(5-phospho-D-ribosyl)imidazole <=> 1-(5-Phospho-D-ribosyl)-5-amino-4-imidazolecarboxylate (R07405, EC 5.4.99.18). Catalysed by 5-(carboxyamino)imidazole ribonucleotide mutase: purE (K1X15_16760).
8. 1-(5-Phospho-D-ribosyl)-5-amino-4-imidazolecarboxylate <=> 1-(5'-Phosphoribosyl)-5-amino-4-(N-succinocarboxamide)-imidazole. ATP + 1-(5-Phospho-D-ribosyl)-5-amino-4-imidazolecarboxylate + L-Aspartate <=> ADP + Orthophosphate + 1-(5'-Phosphoribosyl)-5-amino-4-(N-succinocarboxamide)-imidazole (R04591, EC 6.3.2.6). Catalysed by phosphoribosylaminoimidazole-succinocarboxamide synthase: K1X15_11200.
9. 1-(5'-Phosphoribosyl)-5-amino-4-(N-succinocarboxamide)-imidazole <=> 1-(5'-Phosphoribosyl)-5-amino-4-imidazolecarboxamide. 1-(5'-Phosphoribosyl)-5-amino-4-(N-succinocarboxamide)-imidazole <=> Fumarate + 1-(5'-Phosphoribosyl)-5-amino-4-imidazolecarboxamide (R04559, EC 4.3.2.2). Catalysed by adenylosuccinate lyase: purB (K1X15_11170).
10. 1-(5'-Phosphoribosyl)-5-amino-4-imidazolecarboxamide <=> 1-(5'-Phosphoribosyl)-5-formamido-4-imidazolecarboxamide. 10-Formyltetrahydrofolate + 1-(5'-Phosphoribosyl)-5-amino-4-imidazolecarboxamide <=> Tetrahydrofolate + 1-(5'-Phosphoribosyl)-5-formamido-4-imidazolecarboxamide (R04560, EC 2.1.2.3). Catalysed by phosphoribosylaminoimidazolecarboxamide formyltransferase / IMP cyclohydrolase: purH (K1X15_19935).
11. 1-(5'-Phosphoribosyl)-5-formamido-4-imidazolecarboxamide <=> IMP. IMP + H2O <=> 1-(5'-Phosphoribosyl)-5-formamido-4-imidazolecarboxamide (R01127, EC 3.5.4.10). Catalysed by phosphoribosylaminoimidazolecarboxamide formyltransferase / IMP cyclohydrolase: purH.

## Cobalamin biosynthesis, aerobic, uroporphyrinogen III => precorrin 2 => cobyrinate a,c-diamide (module M00925, complete in this genome)
1. Uroporphyrinogen III <=> Precorrin 2. 2 S-Adenosyl-L-methionine + Uroporphyrinogen III <=> 2 S-Adenosyl-L-homocysteine + Precorrin 2 (R03194, EC 2.1.1.107). Catalysed by uroporphyrin-III C-methyltransferase / precorrin-2 dehydrogenase / sirohydrochlorin ferrochelatase: cysG (K1X15_04755), cysG (K1X15_11650); uroporphyrin-III C-methyltransferase: cobA (K1X15_02785).
2. Precorrin 2 <=> Precorrin 3A. S-Adenosyl-L-methionine + Precorrin 2 <=> S-Adenosyl-L-homocysteine + Precorrin 3A + H+ (R03948, EC 2.1.1.130). Catalysed by precorrin-2/cobalt-factor-2 C20-methyltransferase: K1X15_04460.
3. Precorrin 3A <=> Precorrin 3B. Precorrin 3A + Oxygen + NADH + H+ <=> Precorrin 3B + NAD+ + H2O (R05217, EC 1.14.13.83). Catalysed by precorrin-3B synthase: cobG (K1X15_04470).
4. Precorrin 3B <=> Precorrin 4. S-Adenosyl-L-methionine + Precorrin 3B <=> S-Adenosyl-L-homocysteine + Precorrin 4 (R05180, EC 2.1.1.131). Catalysed by precorrin-3B C17-methyltransferase / cobalt-factor III methyltransferase: K1X15_04455.
5. Precorrin 4 <=> Precorrin 5. S-Adenosyl-L-methionine + Precorrin 4 <=> S-Adenosyl-L-homocysteine + Precorrin 5 (R05181, EC 2.1.1.133). Catalysed by precorrin-4/cobalt-precorrin-4 C11-methyltransferase: cobM (K1X15_04445).
6. Precorrin 5 <=> Precorrin 6X. Precorrin 6X + Acetate + S-Adenosyl-L-homocysteine <=> Precorrin 5 + S-Adenosyl-L-methionine + H2O (R05219, EC 2.1.1.152). Catalysed by precorrin-6A synthase: cobF (K1X15_04475).
7. Precorrin 6X <=> Precorrin 6Y. Precorrin 6Y + NADP+ <=> Precorrin 6X + NADPH + H+ (R05150, EC 1.3.1.54). Catalysed by precorrin-6A/cobalt-precorrin-6A reductase: K1X15_02780.
8. Precorrin 6Y <=> Precorrin 8X. 2 S-Adenosyl-L-methionine + Precorrin 6Y <=> 2 S-Adenosyl-L-homocysteine + Precorrin 8X + CO2 (R05149, EC 2.1.1.132). Catalysed by precorrin-6B C5,15-methyltransferase / cobalt-precorrin-6B C5,C15-methyltransferase: cbiE (K1X15_04450).
9. Precorrin 8X <=> Hydrogenobyrinate (R05177, EC 5.4.99.61). Catalysed by precorrin-8X/cobalt-precorrin-8 methylmutase: K1X15_04465.
10. Hydrogenobyrinate <=> Hydrogenobyrinate a,c diamide. Hydrogenobyrinate + 2 L-Glutamine + 2 ATP + 2 H2O <=> Hydrogenobyrinate a,c diamide + 2 Orthophosphate + 2 L-Glutamate + 2 ADP (R05224, EC 6.3.5.9). Catalysed by cobyrinic acid a,c-diamide synthase: K1X15_02790.
11. Hydrogenobyrinate a,c diamide <=> Cob(II)yrinate a,c diamide. Hydrogenobyrinate a,c diamide + Cobalt ion + ATP + H2O <=> Cob(II)yrinate a,c diamide + Orthophosphate + ADP + H+ (R05227, EC 6.6.1.2). Catalysed by cobaltochelatase CobN: cobN (K1X15_02755); cobaltochelatase CobS: cobS (K1X15_17775); cobaltochelatase CobT: cobT (K1X15_17770).

## Lysine biosynthesis, succinyl-DAP pathway, aspartate => lysine (module M00016, complete in this genome)
1. L-Aspartate <=> 4-Phospho-L-aspartate. ATP + L-Aspartate <=> ADP + 4-Phospho-L-aspartate (R00480, EC 2.7.2.4). Catalysed by aspartate kinase: K1X15_04300, K1X15_17630.
2. 4-Phospho-L-aspartate <=> L-Aspartate 4-semialdehyde. L-Aspartate 4-semialdehyde + Orthophosphate + NADP+ <=> 4-Phospho-L-aspartate + NADPH + H+ (R02291, EC 1.2.1.11). Catalysed by aspartate-semialdehyde dehydrogenase: K1X15_19465.
3. L-Aspartate 4-semialdehyde <=> (2S,4S)-4-Hydroxy-2,3,4,5-tetrahydrodipicolinate. L-Aspartate 4-semialdehyde + Pyruvate <=> (2S,4S)-4-Hydroxy-2,3,4,5-tetrahydrodipicolinate + H2O (R10147, EC 4.3.3.7). Catalysed by 4-hydroxy-tetrahydrodipicolinate synthase: K1X15_03580, dapA (K1X15_06065), K1X15_10315, K1X15_12910.
